One subsystem of AGORA 1.03 Corynebacterium propinquum DSM 44285, a genome-scale metabolic model of Corynebacterium propinquum DSM 44285: 5 reactions and 14 genes.

- Formate + NAD+ -> CO2 + NADH in the cytosol. Formate Dehydrogenase (EC 1.2.1.2), encoded by (g.29586.CDS.479 or g.29586.CDS.296 or g.29586.CDS.389) or g.29586.CDS.409 or g.29586.CDS.645.
- glycolaldehyde + H2O + NAD+ <-> glycolate + 2 H+ + NADH in the cytosol. Glycolaldehyde dehydrogenase, encoded by g.29586.CDS.2149.
- CoA + H+ + (S)-malate(2-) <-> Acetyl-CoA + glyoxylate + H2O in the cytosol. Glyoxylate synthase, reversible, encoded by 1121367.3.peg.1782.
- glyoxylate + H2O + NAD+ -> 2 H+ + NADH + oxalate(2-) in the cytosol. Glyoxylate Oxidase, encoded by g.29586.CDS.554 or g.29586.CDS.1188 or g.29586.CDS.2065 or g.29586.CDS.1507 or g.29586.CDS.54.
- ATP + D-glycerate -> D-Glycerate 2-phosphate + ADP + H+ in the cytosol. Glycerate Kinase (EC 2.7.1.165, 2.7.1.31), encoded by g.29586.CDS.519 or g.29586.CDS.280.

Subsystem: Glyoxylate and dicarboxylate metabolism